Cardiolipin Biosynthesis CL(8:0/i-12:0/a-15:0/24:0) (SMP0429240)

Organism: Mus musculus
Category: Metabolite Pathway / Metabolic

Description:
Cardiolipin (CL) is an important component of the inner mitochondrial membrane where it constitutes about 20% of the total lipid composition. It is essential for the optimal function of numerous enzymes that are involved in mitochondrial energy metabolism (Wikipedia). Cardiolipin biosynthesis occurs mainly in the mitochondria, but there also exists an alternative synthesis route for CDP-diacylglycerol that takes place in the endoplasmic reticulum. This second route may supplement this pathway. All membrane-localized enzymes are coloured dark green in the image. First, dihydroxyacetone phosphate (or glycerone phosphate) from glycolysis is used by the cytosolic enzyme glycerol-3-phosphate dehydrogenase [NAD(+)] to synthesize sn-glycerol 3-phosphate. Second, the mitochondrial outer membrane enzyme glycerol-3-phosphate acyltransferase esterifies an acyl-group to the sn-1 position of sn-glycerol 3-phosphate to form 1-acyl-sn-glycerol 3-phosphate (lysophosphatidic acid or LPA). Third, the enzyme 1-acyl-sn-glycerol-3-phosphate acyltransferase converts LPA into phosphatidic acid (PA or 1,2-diacyl-sn-glycerol 3-phosphate) by esterifying an acyl-group to the sn-2 position of the glycerol backbone. PA is then transferred to the inner mitochondrial membrane to continue cardiolipin synthesis. Fourth, magnesium-dependent phosphatidate cytidylyltransferase catalyzes the conversion of PA into CDP-diacylglycerol. Fifth, CDP-diacylglycerol--glycerol-3-phosphate 3-phosphatidyltransferase synthesizes phosphatidylglycerophosphate (PGP). Sixth, phosphatidylglycerophosphatase and protein-tyrosine phosphatase dephosphorylates PGP to form phosphatidylglycerol (PG). Last, cardiolipin synthase catalyzes the synthesis of cardiolipin by transferring a phosphatidyl group from a second CDP-diacylglycerol to PG. It requires a divalent metal cation cofactor.

References:
PMID 3027100, PMID 3755721, PMID 3015943, PMID 1721057, PMID 16682971, PMID 16141072